A KEGG organism pathway
Organism: Mycobacteroides abscessus subsp. massiliense GO 06 (Prokaryotes > Bacteria > Actinomycetota > Mycobacteroides)
The steps and any description are KEGG's general ones. This genome's genes are matched to them by orthology.

## Interactions and regulation (reference wiring, genes placed by orthology)
  Sulfate/Thiosulfate is linked to the complex of MYCMA_0902 [cysA] + MYCMA_0901 [cysW] + MYCMA_0900 [cysU] (relation type not given).
  Orthophosphate is linked to the complex of MYCMA_0396 [pstB] + MYCMA_0395 [pstA] + MYCMA_0394 [pstC] + MYCMA_0393 [pstS] (relation type not given).
  Lipopolysaccharide is linked to the complex of MYCMA_0124 [wzt] + MYCMA_0122 [wzm] (relation type not given).
  Taurine is linked to the complex of MYCMA_1152 [tauB] + MYCMA_09575 [tauC] + MYCMA_1151 [tauA] (relation type not given).
  Alkanesulfonate is linked to the complex of MYCMA_1181 [ssuB]/MYCMA_1200 [ssuB] + MYCMA_1180 [ssuC]/MYCMA_1199 [ssuC] + MYCMA_09485 [ssuA]/MYCMA_1198 [ssuA] (relation type not given).
  Molybdate is linked to the complex of MYCMA_1326 [modC] + MYCMA_1325 [modB] + MYCMA_1324 [modA]/MYCMA_1525 [modA] (relation type not given).
  L-Cystine is linked to MYCMA_0147 [tcyA] (relation type not given).
  L-Glutamate is linked to the complex of artP + MYCMA_1682 [gluD] + MYCMA_07320 [gluC] + MYCMA_07325 [gluB] (relation type not given).
  2-Aminoethylphosphonate is linked to the complex of MYCMA_10795 [phnV] + MYCMA_0821 [phnT] + MYCMA_0820 [phnS] + MYCMA_10800 [phnU] (relation type not given).
  Ciprofloxacin/Norfloxacin/Moxifloxacin is linked to the complex of MYCMA_0957 [fluoroquinolone transport system ATP-binding protein] + MYCMA_0958 [fluoroquinolone transport system permease protein] + MYCMA_0959 [fluoroquinolone transport system permease protein] (relation type not given).
  Maltose/Maltodextrin is linked to MYCMA_0726 [msmX] (relation type not given).
  Betaine/Choline/L-Proline is linked to the complex of MYCMA_0141 [opuA]/MYCMA_0658 [opuA] + MYCMA_0142 [opuBD] group (MYCMA_0142 [opuBD], MYCMA_0143 [opuBD], MYCMA_0657 [opuBD], MYCMA_11380 [opuBD]) + MYCMA_0140 [opuC]/MYCMA_0660 [opuC] (relation type not given).
  Galactose oligosaccharide/Cyclomaltodextrin/Maltodextrin is linked to MYCMA_0726 [msmX] (relation type not given).
  L-Valine/L-Leucine/L-Isoleucine is linked to the complex of MYCMA_1416 [livF] + MYCMA_08435 [livG] + MYCMA_08430 [livM] + MYCMA_08425 [livH] + MYCMA_1419 [livK] (relation type not given).
  Melibiose/Raffinose/Isomaltotriose is linked to MYCMA_0726 [msmX] (relation type not given).
  Mannitol/D-Sorbitol is linked to MYCMA_0726 [msmX] (relation type not given).
  D-Methionine is linked to the complex of MYCMA_1537 [metN] + MYCMA_1536 [metI] + MYCMA_1538 [metQ] (relation type not given).
  Sucrose/Maltose/alpha,alpha-Trehalose is linked to MYCMA_0726 [msmX] (relation type not given).
  Oligopeptide is linked to the complex of MYCMA_0223 [oppF] + MYCMA_0222 [oppC] + MYCMA_0221 [oppB] + MYCMA_0220 [oppA] (relation type not given).
  alpha,alpha-Trehalose/Maltose is linked to the complex of MYCMA_0725 [thuG] + MYCMA_11005 [thuF] + MYCMA_0724 [thuE] (relation type not given).
  Cellobiose is linked to MYCMA_0726 [msmX] (relation type not given).
  alpha-1,5-L-Arabinobiose/alpha-1,5-L-Arabinotriose/alpha-1,5-L-Arabinotetraose is linked to MYCMA_0726 [msmX] (relation type not given).
  Chitobiose is linked to MYCMA_0726 [msmX] (relation type not given).
  Phospholipid is linked to the complex of MYCMA_2141 [mlaF] + MYCMA_04965 [mlaE] group (MYCMA_04965 [mlaE], MYCMA_0533 [mlaE], MYCMA_0534 [mlaE], MYCMA_08190 [mlaE], MYCMA_08195 [mlaE], MYCMA_0926 [mlaE], MYCMA_10330 [mlaE], MYCMA_2245 [mlaE], MYCMA_2309 [mlaE], MYCMA_2310 [mlaE], MYCMA_2498 [mlaE], MYCMA_2499 [mlaE], MYCMA_2536 [mlaE], MYCMA_2537 [mlaE]) + MYCMA_03530 [mlaD] group (MYCMA_03530 [mlaD], MYCMA_03535 [mlaD], MYCMA_03545 [mlaD], MYCMA_03550 [mlaD], MYCMA_03555 [mlaD], MYCMA_03625 [mlaD], MYCMA_03630 [mlaD], MYCMA_03640 [mlaD], MYCMA_03645 [mlaD], MYCMA_03650 [mlaD], MYCMA_03765 [mlaD], MYCMA_03770 [mlaD], MYCMA_03775 [mlaD], MYCMA_03780 [mlaD], MYCMA_03785 [mlaD], MYCMA_03790 [mlaD], MYCMA_04630 [mlaD], MYCMA_04635 [mlaD], MYCMA_04640 [mlaD], MYCMA_04645 [mlaD], MYCMA_04650 [mlaD], MYCMA_04935 [mlaD], MYCMA_04940 [mlaD], MYCMA_04945 [mlaD], MYCMA_04950 [mlaD], MYCMA_04955 [mlaD], MYCMA_04960 [mlaD], MYCMA_08160 [mlaD], MYCMA_08170 [mlaD], MYCMA_08180 [mlaD], MYCMA_08185 [mlaD], MYCMA_10300 [mlaD], MYCMA_10305 [mlaD], MYCMA_10310 [mlaD], MYCMA_10320 [mlaD], MYCMA_10325 [mlaD], MYCMA_11830 [mlaD], MYCMA_11835 [mlaD], MYCMA_11840 [mlaD], MYCMA_11845 [mlaD], MYCMA_11850 [mlaD], MYCMA_11855 [mlaD]) (relation type not given).
  D-Glucose/D-Mannose is linked to MYCMA_0726 [msmX] (relation type not given).
  Biotin is linked to MYCMA_0936 [ecfT]/MYCMA_1725 [ecfT] (relation type not given).

## Genes
  MYCMA_0899: sulfate ABC transporter substrate-binding protein [K23163]
  MYCMA_2471: sulfate transporter subunit [K23163]
  MYCMA_0900: sulfate ABC transporter permease [K02046]
  MYCMA_0901: sulfate ABC transporter [K02047]
  MYCMA_0902: glycine/betaine ABC transporter ATPase [K02045; EC 7.3.2.3]
  MYCMA_1151: glycine/betaine ABC transporter substrate-binding protein [K15551]
  MYCMA_09575: ABC transporter permease [K15552]
  MYCMA_1152: ABC transporter [K10831; EC 7.6.2.7]
  MYCMA_09485: ABC transporter substrate-binding protein [K15553]
  MYCMA_1198: ABC transporter substrate-binding protein [K15553]
  MYCMA_1180: ABC transporter permease [K15554]
  MYCMA_1199: ABC transporter permease [K15554]
  MYCMA_1181: sulfonate ABC transporter ATP-binding protein [K15555; EC 7.6.2.14]
  MYCMA_1200: nitrate ABC transporter ATP-binding protein [K15555; EC 7.6.2.14]
  MYCMA_1324: molybdate-binding protein [K02020]
  MYCMA_1525: molybdenum ABC transporter substrate-binding protein [K02020]
  MYCMA_1325: molybdenum ABC transporter permease [K02018]
  MYCMA_1326: molybdenum ABC transporter ATP-binding protein [K02017; EC 7.3.2.5]
  MYCMA_0820: phosphonate ABC transporter substrate-binding protein [K11081]
  MYCMA_10795: ABC transporter permease [K11082]
  MYCMA_10800: phosphonate ABC transporter permease [K11083]
  MYCMA_0821: sulfonate ABC transporter ATP-binding protein [K11084]
  MYCMA_0140: glycine/betaine ABC transporter substrate-binding protein [K05845]
  MYCMA_0660: glycine/betaine ABC transporter substrate-binding protein [K05845]
  MYCMA_0142: ABC transporter permease [K05846]
  MYCMA_0143: ABC transporter permease [K05846]
  MYCMA_0657: ABC transporter permease [K05846]
  MYCMA_11380: permease [K05846]
  MYCMA_0141: glycine/betaine ABC transporter ATPase [K05847; EC 7.6.2.9]
  MYCMA_0658: ABC transporter [K05847; EC 7.6.2.9]
  MYCMA_0726: ABC transporter ATP-binding protein [K10112; EC 7.5.2.-]
  MYCMA_0724: ABC transporter substrate-binding protein [K10236]
  MYCMA_11005: ABC transporter permease [K10237]
  MYCMA_0725: sugar ABC transporter permease [K10238]
  MYCMA_03530: mammalian cell entry protein [K02067]
  MYCMA_03535: mammalian cell entry protein [K02067]
  MYCMA_03545: mammalian cell entry protein [K02067]
  MYCMA_03550: mammalian cell entry protein [K02067]
  MYCMA_03555: mammalian cell entry protein [K02067]
  MYCMA_03625: mammalian cell entry protein [K02067]
  MYCMA_03630: mammalian cell entry protein [K02067]
  MYCMA_03640: mammalian cell entry protein [K02067]
  MYCMA_03645: mammalian cell entry protein [K02067]
  MYCMA_03650: mammalian cell entry protein [K02067]
  MYCMA_03765: mammalian cell entry protein [K02067]
  MYCMA_03770: mammalian cell entry protein [K02067]
  MYCMA_03775: mammalian cell entry protein [K02067]
  MYCMA_03780: mammalian cell entry protein [K02067]
  MYCMA_03785: mammalian cell entry protein [K02067]
  MYCMA_03790: mammalian cell entry protein [K02067]
  MYCMA_04630: MCE-family protein MCE4A [K02067]
  MYCMA_04635: mammalian cell entry protein [K02067]
  MYCMA_04640: mammalian cell entry protein [K02067]
  MYCMA_04645: mammalian cell entry protein [K02067]
  MYCMA_04650: mammalian cell entry protein [K02067]
  MYCMA_04935: mammalian cell entry protein [K02067]
  MYCMA_04940: mammalian cell entry protein [K02067]
  MYCMA_04945: mammalian cell entry protein [K02067]
  MYCMA_04950: mammalian cell entry protein [K02067]
  MYCMA_04955: mammalian cell entry protein [K02067]
  MYCMA_04960: mammalian cell entry protein [K02067]
  MYCMA_08160: mammalian cell entry protein [K02067]
  MYCMA_08170: mammalian cell entry protein [K02067]
  MYCMA_08180: mammalian cell entry protein [K02067]
  MYCMA_08185: mammalian cell entry protein [K02067]
  MYCMA_10300: mammalian cell entry protein [K02067]
  MYCMA_10305: mammalian cell entry protein [K02067]
  MYCMA_10310: mammalian cell entry protein [K02067]
  MYCMA_10320: mammalian cell entry protein [K02067]
  MYCMA_10325: mammalian cell entry protein [K02067]
  MYCMA_11830: mammalian cell entry protein [K02067]
  MYCMA_11835: mammalian cell entry protein [K02067]
  MYCMA_11840: mammalian cell entry protein [K02067]
  MYCMA_11845: mammalian cell entry protein [K02067]
  MYCMA_11850: mammalian cell entry protein [K02067]
  MYCMA_11855: mammalian cell entry protein [K02067]
  MYCMA_04965: yrbE family protein, YrbE5A [K02066]
  MYCMA_0533: ABC transporter permease [K02066]
  MYCMA_0534: yrbE family protein, YrbE5A [K02066]
  MYCMA_08190: ABC transporter permease [K02066]
  MYCMA_08195: yrbE family protein, YrbE5A [K02066]
  MYCMA_0926: ABC transporter permease [K02066]
  MYCMA_10330: yrbE family protein, YrbE5A [K02066]
  MYCMA_2245: ABC transporter permease [K02066]
  MYCMA_2309: ABC transporter permease [K02066]
  MYCMA_2310: ABC transporter permease [K02066]
  MYCMA_2498: ABC transporter permease [K02066]
  MYCMA_2499: yrbE family protein, YrbE5A [K02066]
  MYCMA_2536: ABC transporter permease [K02066]
  MYCMA_2537: yrbE family protein, YrbE5A [K02066]
  MYCMA_2141: ABC transporter ATP-binding protein [K02065]
  MYCMA_0393: ABC transporter substrate-binding protein [K02040]
  MYCMA_0394: phosphate ABC transporter permease [K02037]
  MYCMA_0395: phosphate ABC transporter permease [K02038]
  MYCMA_0396: phosphate ABC transporter ATP-binding protein [K02036; EC 7.3.2.1]
  MYCMA_07325: glutamate ABC transporter substrate-binding protein [K10005]
  MYCMA_07320: glutamate ABC transporter permease [K10006]
  MYCMA_1682: glutamate ABC transporter permease [K10007]
  artP (MYCMA_1680): arginine ABC transporter ATP-binding protein [K10008; EC 7.4.2.1]
  MYCMA_0147: ABC transporter substrate-binding protein [K02424, K10009]
  MYCMA_1419: transporter [K01999]
  MYCMA_08425: branched-chain amino acid ABC transporter permease [K01997]
  MYCMA_08430: branched-chain amino acid ABC transporter [K01998]
  MYCMA_08435: ABC transporter [K01995]
  MYCMA_1416: amino acid ABC transporter ATPase [K01996]
  MYCMA_1538: methionine ABC transporter substrate-binding protein [K02073]
  MYCMA_1536: methionine ABC transporter ATP-binding protein [K02072]
  MYCMA_1537: methionine ABC transporter ATP-binding protein [K02071]
  MYCMA_0220: peptide ABC transporter [K15580]
  MYCMA_0221: peptide ABC transporter [K15581]
  MYCMA_0222: peptide ABC transporter permease [K15582]
  MYCMA_0223: peptide ABC transporter ATPase [K10823, K15583]
  MYCMA_0936: hypothetical protein [K16785]
  MYCMA_1725: hypothetical protein [K16785]
  MYCMA_0122: sugar ABC transporter permease [K09690]
  MYCMA_0124: ABC transporter ATP-binding protein [K09691; EC 7.5.2.14]
  MYCMA_0959: fluoroquinolones export permease [K16905]
  MYCMA_0958: fluoroquinolones export permease [K16906]
  MYCMA_0957: ATP-binding protein [K16907; EC 7.6.2.-]
  MYCMA_1913: cell division protein FtsX [K09811]
  MYCMA_1914: cell division protein FtsE [K09812]
  MYCMA_1214: iron ABC transporter permease [K14698; EC 7.-.-.-]
  MYCMA_09420: iron ABC transporter permease [K14699; EC 7.-.-.-]
  MYCMA_0750: multidrug ABC transporter ATP-binding protein [K18887]
  MYCMA_08415: ABC transporter ATP-binding protein [K16012]
  MYCMA_1425: cytochrome assembly ABC transporter ATP-binding protein CydD [K16013]
  MYCMA_11700: multidrug ABC transporter ATP-binding protein [K02471]
  MYCMA_1872: multidrug ABC transporter ATP-binding protein [K02471]

## Compounds on the reference map, across all species
Orthophosphate; L-Glutamate; D-Glucose; Heme; Manganese; Glycine; Zinc cation; L-Alanine; L-Lysine; L-Aspartate; Glutathione; Sulfate; L-Arginine; L-Glutamine; L-Serine; Copper; L-Ornithine; L-Phenylalanine; Urea; Nitrite; Sucrose; sn-Glycerol 3-phosphate; D-Fructose; Oligopeptide; Dipeptide; Choline; Glycerol; Biotin; D-Ribose; L-Leucine; Putrescine; L-Histidine; myo-Inositol; N-Acetyl-D-glucosamine; L-Proline; L-Amino acid; D-Mannose; Cobalt ion; D-Xylose; L-Valine; Cellobiose; L-Threonine; Maltose; Adenosine; Lactose; Nitrate; Taurine; Riboflavin; L-Arabinose; HCO3-; Nickel; Inosine; Uridine; Spermidine; Thiosulfate; Deoxyguanosine; D-Galacturonate; Lipopolysaccharide; Thiamine; Xylitol; Guanosine; Mannitol; L-Isoleucine; 5-Aminolevulinate; Pectate; Cytidine; Carnitine; L-Cystine; Raffinose; Erythritol; Deoxyuridine; Deoxyadenosine; Betaine; D-Sorbitol; D-Methionine; Phospholipid; Deoxycytidine; Choline sulfate; Cyclomaltodextrin; alpha,alpha-Trehalose; Orthophosphoric monoester; Hydroxyproline; Inositol 1-phosphate; 4-Trimethylammoniobutanoate; 4-Amino-5-hydroxymethyl-2-methylpyrimidine; Sodium cation; Cyanate; D-Allose; Phthalate; Xylobiose; Bacitracin; Chitobiose; Nopaline; D-Rhamnose; Xanthosine; Lipoprotein; Maltotriose; Maltodextrin; Oleandomycin; Isomaltotriose; Digalacturonate; 2-Aminoethylphosphonate; Galactose oligosaccharide; Methyl beta-D-galactoside; (E)-4-(Trimethylammonio)but-2-enoate; Octopine; Ciprofloxacin; Melibiose; Deoxyinosine; Vitamin B12; Fe(III)hydroxamate; Fe(III)dicitrate; Fe-enterobactin; Molybdate; Norfloxacin; Capsular polysaccharide; Lipo-oligosaccharide; Teichoic acid; Hemine; Sparfloxacin; Moxifloxacin; Polymyxin B; Colistin sulfate; Fe2+; Fe3+; Alkanesulfonate; Coelichelin; AI-2; Mannopine; Nickel(2+); N-Formyl-4-amino-5-aminomethyl-2-methylpyrimidine; alpha-1,5-L-Arabinobiose; alpha-1,5-L-Arabinotriose; alpha-1,5-L-Arabinotetraose; Aldotetraouronic acid; Tungstate; D-Galactofuranose; S-Methyl-L-cysteine; Maltotetraose

Name of this pathway: ABC transporters - Mycobacteroides abscessus subsp. massiliense GO 06
KEGG pathway mmv02010
Class: Environmental Information Processing > Membrane transport

The ATP-binding cassette (ABC) transporters form one of the largest known protein families, and are widespread in bacteria, archaea, and eukaryotes. They couple ATP hydrolysis to active transport of a wide variety of substrates such as ions, sugars, lipids, sterols, peptides, proteins, and drugs. The structure of a prokaryotic ABC transporter usually consists of three components; typically two integral membrane proteins each having six transmembrane segments, two peripheral proteins that bind and hydrolyze ATP, and a periplasmic (or lipoprotein) substrate-binding protein. Many of the genes for the three components form operons as in fact observed in many bacterial and archaeal genomes. On the other hand, in a typical eukaryotic ABC transporter, the membrane spanning protein and the ATP-binding protein are fused, forming a multi-domain protein with the membrane-spanning domain (MSD) and the nucleotide-binding domain (NBD).
